BC (cumbof/muODE): ammonia assimilation cycle III
Organism: an organism or community that the file does not name
8 reactions and 9 genes.

- H2O + L-Asparagine → NH3 + L-Aspartate in the cytosol. L-Asparagine amidohydrolase (EC 3.5.1.38, 3.5.1.1), encoded by CP022412_2_2977.
- L-Aspartate → NH3 + Fumarate in the cytosol. L-Aspartate ammonia-lyase (EC 4.3.1.1), encoded by CP022412_2_2977 or CP022412_2_377.
- H2O + D-Glutamine → NH3 + D-Glutamate in the cytosol. D-Glutamine amidohydrolase (EC 3.5.1.38, 3.5.1.1), encoded by CP022412_2_2977.
- ATP + NH3 + Undecaprenyl-diphospho-N-acetylmuramoyl-(N-acetylglucosamine)-L-alanyl-D-glutamyl-L-lysyl-D-alanyl-D-alanine → H+ + ADP + Phosphate + Undecaprenyl-diphospho-N-acetylmuramoyl-(N-acetylglucosamine)-L-alanyl-D-glutaminyl-L-lysyl-D-alanyl-D-alanine in the cytosol. glutamine synthetase, putative (EC 6.3.1.2), encoded by CP022412_2_1566 or CP022412_2_2824.
- ATP + NH3 + Undecaprenyl-diphospho-N-acetylmuramoyl--N-acetylglucosamine-L-ala-D-glu-meso-2-6-diaminopimeloyl-D-ala-D-ala → H+ + ADP + Phosphate + Undecaprenyl-diphospho-N-acetylmuramoyl-(N-acetylglucosamine)-L-alanyl-D-glutaminyl-meso-2,6-diaminopimeloyl-D-alanyl-D-alanine in the cytosol. glutamine synthetase, putative (EC 6.3.1.2), encoded by CP022412_2_1566 or CP022412_2_2824.
- H2O + NADP + L-Glutamate ⇌ H+ + NADPH + 2-Oxoglutarate + NH3 in the cytosol. L-Glutamate:NADP+ oxidoreductase (deaminating) (EC 1.4.1.3, 1.4.1.4), encoded by ((CP022412_2_1521 or CP022412_2_2815) and CP022412_2_2814) or CP022412_2_3477 or CP022412_2_3485.
- ATP + L-Glutamate + NH3 → H+ + ADP + Phosphate + L-Glutamine in the cytosol. L-Glutamate:ammonia ligase (ADP-forming) (EC 6.3.1.2), encoded by CP022412_2_1566 or CP022412_2_2824.
- H2O + L-Glutamine → L-Glutamate + NH3 in the cytosol. L-Glutamine amidohydrolase (EC 3.5.1.38, 3.5.1.1), encoded by CP022412_2_2977.

Genes: CP022412_2_1521, CP022412_2_2815, CP022412_2_2814, CP022412_2_3477, CP022412_2_3485, CP022412_2_1566, CP022412_2_2824, CP022412_2_2977, CP022412_2_377